Cardiolipin Biosynthesis CL(11:0/13:0/i-15:0/18:2(9Z,11Z)) (SMP0183817)

Organism: Homo sapiens
Category: Metabolite Pathway / Metabolic

Reactions among these elements:
1. Dihydroxyacetone phosphate + NADH => Glycerol 3-phosphate + NAD; catalyst: Glycerol-3-phosphate dehydrogenase [NAD(+)], cytoplasmic (GPD1)

Proteins:
Glycerol-3-phosphate dehydrogenase [NAD(+)], cytoplasmic (GPD1, P21695); 1-Acyl-sn-glycerol-3-phosphate acyltransferase epsilon (AGPAT5, Q9NUQ2); Phosphatidate cytidylyltransferase 2 (CDS2, O95674); CDP-diacylglycerol--glycerol-3-phosphate 3-phosphatidyltransferase, mitochondrial (PGS1, Q32NB8); Phosphatidylglycerophosphatase and protein-tyrosine phosphatase 1 (PTPMT1, Q8WUK0); Cardiolipin synthase (CRLS1, Q9UJA2); Glycerol-3-phosphate acyltransferase

Genes in the diagram:
GPAM

Metabolites:
CDP-DG(i-15:0/18:2(9Z,11Z)); Coenzyme A; Cytidine monophosphate; Cytidine triphosphate; Dihydroxyacetone phosphate; Glycerol 3-phosphate; Hydrogen Ion; NAD; NADH; PG(16:0/16:0); Phosphate; Pyrophosphate; Tridecanoyl-CoA; Undecanoyl-CoA; Water

Summary:
Cardiolipin (CL) is an important component of the inner mitochondrial membrane where it constitutes about 20% of the total lipid composition. It is essential for the optimal function of numerous enzymes that are involved in mitochondrial energy metabolism (Wikipedia). Cardiolipin biosynthesis occurs mainly in the mitochondria, but there also exists an alternative synthesis route for CDP-diacylglycerol that takes place in the endoplasmic reticulum. This second route may supplement this pathway. All membrane-localized enzymes are coloured dark green in the image. First, dihydroxyacetone phosphate (or glycerone phosphate) from glycolysis is used by the cytosolic enzyme glycerol-3-phosphate dehydrogenase [NAD(+)] to synthesize sn-glycerol 3-phosphate. Second, the mitochondrial outer membrane enzyme glycerol-3-phosphate acyltransferase esterifies an acyl-group to the sn-1 position of sn-glycerol 3-phosphate to form 1-acyl-sn-glycerol 3-phosphate (lysophosphatidic acid or LPA). Third, the enzyme 1-acyl-sn-glycerol-3-phosphate acyltransferase converts LPA into phosphatidic acid (PA or 1,2-diacyl-sn-glycerol 3-phosphate) by esterifying an acyl-group to the sn-2 position of the glycerol backbone. PA is then transferred to the inner mitochondrial membrane to continue cardiolipin synthesis. Fourth, magnesium-dependent phosphatidate cytidylyltransferase catalyzes the conversion of PA into CDP-diacylglycerol. Fifth, CDP-diacylglycerol--glycerol-3-phosphate 3-phosphatidyltransferase synthesizes phosphatidylglycerophosphate (PGP). Sixth, phosphatidylglycerophosphatase and protein-tyrosine phosphatase dephosphorylates PGP to form phosphatidylglycerol (PG). Last, cardiolipin synthase catalyzes the synthesis of cardiolipin by transferring a phosphatidyl group from a second CDP-diacylglycerol to PG. It requires a divalent metal cation cofactor.

References:
PMID 16678169, PMID 21173190, PMID 22409430, PMID 16460752, PMID 24549054, PMID 7772607, PMID 14702039, PMID 17974005